KBase model GCF_000013325.1: Lysine degradation
Organism: Novosphingobium aromaticivorans DSM 12444
3 reactions and 9 genes.
The model file names no subsystems; reactions are grouped by the subsystem or pathway that their identifiers have in BiGG, VMH, KEGG or MetaCyc, so a group may be only a fragment of its pathway.

reaction | equation | compartment | EC | gene rule | PMID
6-Amino-2-oxohexanoate cyclation | 2-Oxo-6-aminocaproate -> H2O + H+ + delta1-Piperideine-2-carboxylate | cytosol | - | - | -
Butanoyl-CoA:(acceptor) 2,3-oxidoreductase | NADH + H+ + Crotonyl-CoA -> NAD + Butyryl-CoA | cytosol | 1.3.1.44, 1.3.8.1 | (SARO_RS19660 and SARO_RS00655 and SARO_RS06105 and SARO_RS01415) or (SARO_RS19000 and SARO_RS08545 and SARO_RS06120 and SARO_RS19805) | -
N6-(L-1,3-Dicarboxypropyl)-L-lysine:NAD+ oxidoreductase | H2O + NAD + Saccharopine <-> NADH + L-Glutamate + H+ + 2-Aminoadipate 6-semialdehyde | cytosol | 1.5.1.9 | SARO_RS00730 | -